Cysteine and methionine metabolism - Actinoplanes sp. N902-109
KEGG pathway actn00270
Organism: Actinoplanes sp. N902-109 (Prokaryotes > Bacteria > Actinomycetota > Actinoplanes)
Derived from the reference map by orthology, which does not show that the pathway is active here.
Class: Metabolism > Amino acid metabolism

## Methionine degradation (module M00035, complete in this genome)
1) L-Methionine => S-Adenosyl-L-methionine. Orthophosphate + Diphosphate + S-Adenosyl-L-methionine <=> ATP + L-Methionine + H2O (R00177, EC 2.5.1.6). Catalysed by S-adenosylmethionine synthetase: metK (L083_1822), L083_3032, L083_7151, L083_5920.
2) S-Adenosyl-L-methionine => S-Adenosyl-L-homocysteine. S-Adenosyl-L-methionine + DNA cytosine <=> S-Adenosyl-L-homocysteine + 5-Methylcytosine in DNA (R04858, EC 2.1.1.37). Catalysed by DNA (cytosine-5)-methyltransferase 1: L083_0210, L083_8016.
3) S-Adenosyl-L-homocysteine => L-Homocysteine. S-Adenosyl-L-homocysteine + H2O <=> Adenosine + L-Homocysteine (R00192, EC 3.13.2.1). Catalysed by adenosylhomocysteinase: sahH (L083_1823), L083_0735.
4) L-Serine + L-Homocysteine => L-Cystathionine. L-Serine + L-Homocysteine <=> L-Cystathionine + H2O (R01290, EC 4.2.1.22). Catalysed by cystathionine beta-synthase: cysM (L083_1111).

## Cysteine biosynthesis, serine => cysteine (module M00021, complete in this genome)
1) L-Serine <=> O-Acetyl-L-serine. L-Serine + Acetyl-CoA <=> O-Acetyl-L-serine + CoA (R00586, EC 2.3.1.30). Catalysed by serine O-acetyltransferase: L083_7321.
2) O-Acetyl-L-serine + Hydrogen sulfide => L-Cysteine. O-Acetyl-L-serine + Hydrogen sulfide <=> L-Cysteine + Acetate (R00897, EC 2.5.1.47). Catalysed by cysteine synthase: L083_0325.

## Methionine biosynthesis, aspartate => homoserine => methionine (module M00017, partly present)
1) L-Aspartate => 4-Phospho-L-aspartate. ATP + L-Aspartate <=> ADP + 4-Phospho-L-aspartate (R00480, EC 2.7.2.4). Catalysed by aspartate kinase: ask (L083_7922), L083_4622.
2) 4-Phospho-L-aspartate => L-Aspartate 4-semialdehyde. L-Aspartate 4-semialdehyde + Orthophosphate + NADP+ <=> 4-Phospho-L-aspartate + NADPH + H+ (R02291, EC 1.2.1.11). Catalysed by aspartate-semialdehyde dehydrogenase: L083_1832, asd2 (L083_7923), asd1 (L083_4623).
3) L-Aspartate 4-semialdehyde <=> L-Homoserine. L-Homoserine + NAD+ <=> L-Aspartate 4-semialdehyde + NADH + H+ (R01773, EC 1.1.1.3). Catalysed by homoserine dehydrogenase: L083_7091. Alternatively: L-Homoserine + NADP+ <=> L-Aspartate 4-semialdehyde + NADPH + H+ (R01775, EC 1.1.1.3). Catalysed by homoserine dehydrogenase: L083_7091.
4) L-Homoserine <=> O-Succinyl-L-homoserine. Reaction R01777. No gene is listed for this step.
5) O-Succinyl-L-homoserine => L-Cystathionine. O-Succinyl-L-homoserine + L-Cysteine <=> L-Cystathionine + Succinate (R03260, EC 2.5.1.48). Catalysed by cystathionine gamma-synthase: cysA (L083_1124).
6) From the product of step 3: L-Homoserine => O-Phospho-L-homoserine. ATP + L-Homoserine <=> ADP + O-Phospho-L-homoserine (R01771, EC 2.7.1.39). Catalysed by homoserine kinase: thrB (L083_7085).
7) O-Phospho-L-homoserine => L-Cystathionine. Reaction R13363. No gene is listed for this step.
8) L-Cystathionine => L-Homocysteine. L-Cystathionine + H2O <=> L-Homocysteine + Ammonia + Pyruvate (R01286, EC 4.4.1.13). Catalysed by cysteine-S-conjugate beta-lyase: L083_2267.
9) L-Homocysteine => L-Methionine. 5-Methyltetrahydrofolate + L-Homocysteine <=> Tetrahydrofolate + L-Methionine (R00946, EC 2.1.1.13). Catalysed by 5-methyltetrahydrofolate--homocysteine methyltransferase: metH (L083_4380).

## Further reactions
- 5'-Methylthioadenosine => 5-Methylthio-D-ribose. 5'-Methylthioadenosine + H2O <=> Adenine + 5-Methylthio-D-ribose (R01401, EC 3.2.2.9). Catalysed by adenosylhomocysteine nucleosidase: L083_3796.
- 5'-Methylthioadenosine => S-Methyl-5-thio-D-ribose 1-phosphate. 5'-Methylthioadenosine + Orthophosphate <=> Adenine + S-Methyl-5-thio-D-ribose 1-phosphate (R01402, EC 2.4.2.28). Catalysed by 5'-methylthioadenosine phosphorylase: mtaP (L083_1824), L083_3400.
- S-Methyl-5-thio-D-ribose 1-phosphate <=> S-Methyl-5-thio-D-ribulose 1-phosphate (R04420, EC 5.3.1.23). Catalysed by methylthioribose-1-phosphate isomerase: mtnA (L083_1812).
- S-Adenosyl-L-homocysteine => S-Ribosyl-L-homocysteine. S-Adenosyl-L-homocysteine + H2O <=> S-Ribosyl-L-homocysteine + Adenine (R00194, EC 3.2.2.9). Catalysed by adenosylhomocysteine nucleosidase: L083_3796.
- L-Cystathionine <=> L-Cysteine. L-Cystathionine + H2O <=> L-Cysteine + Ammonia + 2-Oxobutanoate (R01001, EC 4.4.1.1). Catalysed by cystathionine gamma-lyase: L083_6927.
- 5'-Methylthioadenosine => 5'-S-Methyl-5'-thioinosine. 5'-Methylthioadenosine + H2O <=> 5'-S-Methyl-5'-thioinosine + Ammonia (R09660, EC 3.5.4.31). Catalysed by 5-methylthioadenosine/S-adenosylhomocysteine deaminase: L083_0822.
- S-Inosyl-L-homocysteine => S-Adenosyl-L-homocysteine. S-Adenosyl-L-homocysteine + H2O <=> S-Inosyl-L-homocysteine + Ammonia (R00193, EC 3.5.4.28). Catalysed by 5-methylthioadenosine/S-adenosylhomocysteine deaminase: L083_0822.
- O-Acetyl-L-homoserine => L-Homocysteine. O-Acetyl-L-homoserine + Thiosulfate + Thioredoxin + H+ <=> L-Homocysteine + Sulfite + Thioredoxin disulfide + Acetate (R02026). Catalysed by cystathionine gamma-synthase: cysA.
- O-Acetyl-L-homoserine => L-Cystathionine. O-Acetyl-L-homoserine + L-Cysteine <=> L-Cystathionine + Acetate (R03217, EC 2.5.1.48). Catalysed by cystathionine gamma-synthase: cysA.
- O-Succinyl-L-homoserine => 2-Oxobutanoate. O-Succinyl-L-homoserine + H2O <=> 2-Oxobutanoate + Succinate + Ammonia (R00999, EC 2.5.1.48). Catalysed by cystathionine gamma-synthase: cysA.
- 2-Oxobutanoate <=> (S)-2-Aminobutanoate. (S)-2-Aminobutanoate + 2-Oxoglutarate <=> 2-Oxobutanoate + L-Glutamate (R10991, EC 2.6.1.42). Catalysed by branched-chain amino acid aminotransferase: L083_1498, ilvE (L083_6961).
- (S)-2-Aminobutanoate => gamma-L-Glutamyl-L-2-aminobutyrate. ATP + L-Glutamate + (S)-2-Aminobutanoate <=> ADP + Orthophosphate + gamma-L-Glutamyl-L-2-aminobutyrate (R10993, EC 6.3.2.2). Catalysed by glutamate---cysteine ligase: gshA (L083_7400).
- O-Succinyl-L-homoserine => L-Homocysteine. O-Succinyl-L-homoserine + Hydrogen sulfide <=> L-Homocysteine + Succinate (R01288, EC 2.5.1.48). Catalysed by cystathionine gamma-synthase: cysA.
- L-Cysteine <=> Pyruvate. L-Cysteine + H2O <=> Hydrogen sulfide + Pyruvate + Ammonia (R00782, EC 4.4.1.1, 4.4.1.13). Catalysed by cystathionine gamma-lyase: L083_6927; cysteine-S-conjugate beta-lyase: L083_2267.
- 3-Sulfino-L-alanine => 3-Sulfinylpyruvate. 3-Sulfino-L-alanine + 2-Oxoglutarate <=> 3-Sulfinylpyruvate + L-Glutamate (R02619, EC 2.6.1.1). Catalysed by aspartate aminotransferase: L083_2740.
- Mercaptopyruvate => Pyruvate. Mercaptopyruvate + Thioredoxin <=> Hydrogen sulfide + Pyruvate + Thioredoxin disulfide (R03105, EC 2.8.1.2). Catalysed by thiosulfate/3-mercaptopyruvate sulfurtransferase: L083_0026, sseA (L083_7752).
- L-Cysteine <=> Mercaptopyruvate. L-Cysteine + 2-Oxoglutarate <=> Mercaptopyruvate + Glutamate (R00896, EC 2.6.1.1). Catalysed by aspartate aminotransferase: L083_2740.
- L-Cysteate <=> 3-Sulfopyruvate. L-Cysteate + 2-Oxoglutarate <=> 3-Sulfopyruvate + L-Glutamate (R02433, EC 2.6.1.1). Catalysed by aspartate aminotransferase: L083_2740.
- L-Cysteate => HSO3- + Pyruvate. L-Cysteate + H2O <=> Pyruvate + HSO3- + Ammonia (R07634, EC 4.4.1.25). Catalysed by L-cysteate sulfo-lyase: L083_6387.
- L-Cysteine <=> D-Cysteine (R00903, EC 5.1.1.10). Catalysed by amino-acid racemase: L083_6299.
- L-Cystine => Thiocysteine. L-Cystine + H2O <=> Pyruvate + Ammonia + Thiocysteine (R02408, EC 4.4.1.1, 4.4.1.13). Catalysed by cystathionine gamma-lyase: L083_6927; cysteine-S-conjugate beta-lyase: L083_2267.
- O-Phospho-L-serine <=> 3-Phosphonooxypyruvate. O-Phospho-L-serine + 2-Oxoglutarate <=> 3-Phosphonooxypyruvate + L-Glutamate (R04173, EC 2.6.1.52). Catalysed by phosphoserine aminotransferase: L083_0523.
- 3-Phosphonooxypyruvate <=> 3-Phospho-D-glycerate. 3-Phospho-D-glycerate + NAD+ <=> 3-Phosphonooxypyruvate + NADH + H+ (R01513, EC 1.1.1.95). Catalysed by D-3-phosphoglycerate dehydrogenase / 2-oxoglutarate reductase: serA (L083_1408), L083_6964.
- O-Phospho-L-serine => L-Cysteine. O-Phospho-L-serine + Hydrogen sulfide <=> L-Cysteine + Orthophosphate (R07274, EC 2.5.1.47). Catalysed by cysteine synthase: L083_0325.
- 1-Aminocyclopropane-1-carboxylate => 2-Oxobutanoate. 1-Aminocyclopropane-1-carboxylate + H2O <=> 2-Oxobutanoate + Ammonia (R00997, EC 3.5.99.7). Catalysed by 1-aminocyclopropane-1-carboxylate deaminase: L083_5619.
- (2R)-3-Sulfolactate <=> 3-Sulfopyruvate. (2R)-3-Sulfolactate + NAD+ <=> 3-Sulfopyruvate + NADH + H+ (R07136, EC 1.1.1.37). Catalysed by malate dehydrogenase: mdh (L083_7396).
- D-Cysteate + H2O <=> Pyruvate + HSO3- + Ammonia (R13759). Catalysed by L-cysteate sulfo-lyase: L083_6387.

## Modules complete in this genome
- Cysteine biosynthesis, serine => cysteine (M00021)
- Methionine degradation (M00035)
- Cysteine biosynthesis, homocysteine + serine => cysteine (M00338)
